Halo_GEM_v1.1 (Halo-GEM): jasmonic acid biosynthesis
Organism: an organism that the file does not name
3 reactions and 1 gene.

reaction | equation | compartment | EC | gene rule | PMID
RXN-10699: 3-oxoacyl CoA thiolase;3-ketoacyl-CoA thiolase, peroxisomal;OPC8-3-ketoacyl-CoA thiolase | CoA + 3-oxo-2-(cis-2'-pentenyl)-cyclopentane-1-(3-oxooctanoyl)-CoA => Acetyl-CoA + 3-oxo-2-(cis-2'-pentenyl)-cyclopentane-1-hexanoyl-CoA | cytosol | 2.3.1.16 | TD01GL000275 | -
RXN-10701: OPC4-3-ketoacyl-CoA thiolase;3-ketoacyl-CoA thiolase, peroxisomal;3-oxoacyl CoA thiolase | CoA + 3-oxo-2-(cis-2'-pentenyl)-cyclopentane-1-(3-oxobutanoyl)-CoA => Acetyl-CoA + (+)-7-epi-jasmonoyl-CoA | cytosol | 2.3.1.16 | TD01GL000275 | -
RXN-10700: 3-oxoacyl CoA thiolase;3-ketoacyl-CoA thiolase, peroxisomal;OPC6-3-ketoacyl-CoA thiolase | CoA + 3-oxo-2-(cis-2'-pentenyl)-cyclopentane-1-(3-oxohexanoyl)-CoA => Acetyl-CoA + 3-oxo-2-(cis-2'-pentenyl)-cyclopentane-1-butanoyl-CoA | cytosol | 2.3.1.16 | TD01GL000275 | -